Pyrimidine synthesis in Clostridium botulinum H04402 065
Subsystem of AGORA2 Clostridium botulinum H04402 065, a genome-scale metabolic model of Clostridium botulinum H04402 065, version 2.01. It holds 20 reactions and 18 genes.

reaction | equation | compartment | EC | gene rule | PMID
aspartate carbamoyltransferase | L-aspartate + Carbamoyl phosphate → N-Carbamoyl-L-aspartate + H+ + phosphate | cytosol | 2.1.3.2 | 941968.4.3310_5.peg | -
Dihydroorotase | (S)-dihydroorotate + H2O ⇌ N-Carbamoyl-L-aspartate + H+ | cytosol | 3.5.2.3 | 941968.4.3308_6.peg or 941968.4.855_6.peg | -
CTP Synthase (Glutamine) | ATP + L-glutamine + H2O + UTP → ADP + CTP + L-glutamate + 2 H+ + phosphate | cytosol | 6.3.4.2 | 941968.4.125_19.peg | -
Orotidine-5-phosphate pyrophosphate phosphoribosyltransferase | Orotate + 5-Phospho-alpha-D-ribose 1-diphosphate → Orotidine 5-phosphate + Diphosphate | cytosol | 2.4.2.10 | 941968.4.3304_13.peg | -
Orotidine-5-Phosphate Decarboxylase | H+ + Orotidine 5-phosphate → CO2 + UMP | cytosol | 4.1.1.23 | 941968.4.3307_14.peg | -
Uridine Kinase (ATP:Uridine) | ATP + Uridine → ADP + H+ + UMP | cytosol | 2.7.1.213, 2.7.1.48 | H04402_RS12925 or (H04402_RS01120 or WP_012705629.1 or WP_014520811.1) | -
cytidine kinase (dCTP:Cytidine) | Cytidine + dCTP → CMP + dCDP + H+ | cytosol | 2.7.1.48 | H04402_RS12925 | -
cytidine kinase (dUTP:Cytidine) | Cytidine + dUTP → CMP + dUDP + H+ | cytosol | 2.7.1.48 | H04402_RS12925 | -
cytidine kinase (dATP:Cytidine) | Cytidine + dATP → CMP + dADP + H+ | cytosol | 2.7.1.48 | H04402_RS12925 | -
cytidine kinase (dGTP:Cytidine) | Cytidine + dGTP → CMP + dGDP + H+ | cytosol | 2.7.1.48 | H04402_RS12925 | -
cytidine kinase (dTTP:Cytidine) | Cytidine + dTTP → CMP + dTDP + H+ | cytosol | 2.7.1.48 | H04402_RS12925 | -
uridine kinase (GTP:Uridine) | GTP + Uridine → GDP + H+ + UMP | cytosol | 2.7.1.48 | H04402_RS12925 or (H04402_RS01120 or WP_012705629.1 or WP_014520811.1) | -
uridine kinase (ITP:Uridine) | ITP(3-) + Uridine → H+ + IDP(3-) + UMP | cytosol | 2.7.1.48 | H04402_RS12925 or (WP_012705629.1 or WP_014520811.1 or H04402_RS01120) | -
uridine kinase (UTP:Uridine) | Uridine + UTP → H+ + UDP + UMP | cytosol | 2.7.1.48 | H04402_RS12925 | -
uridine kinase (dCTP:Uridine) | dCTP + Uridine → dCDP + H+ + UMP | cytosol | 2.7.1.48 | H04402_RS12925 | -
uridine kinase (dUTP:Uridine) | dUTP + Uridine → dUDP + H+ + UMP | cytosol | 2.7.1.48 | H04402_RS12925 | -
uridine kinase (dATP:Uridine) | dATP + Uridine → dADP + H+ + UMP | cytosol | 2.7.1.48 | H04402_RS12925 | -
uridine kinase (dGTP:Uridine) | dGTP + Uridine → dGDP + H+ + UMP | cytosol | 2.7.1.48 | H04402_RS12925 | -
uridine kinase (dTTP:Uridine) | dTTP + Uridine → dTDP + H+ + UMP | cytosol | 2.7.1.48 | H04402_RS12925 | -
yUMP synthetase | alpha-D-Ribose 5-phosphate + uracil ⇌ H2O + Pseudouridine 5-phosphate | cytosol | 4.2.1.70 | (H04402_RS11885 and (H04402_RS09435 or H04402_RS17380)) or (H04402_RS16430 and H04402_RS07675 and (H04402_RS08880 or WP_003403110.1) and unknown gene and H04402_RS07460 and unknown gene) | -

Genes: 941968.4.3310_5.peg, 941968.4.125_19.peg, 941968.4.3308_6.peg, 941968.4.855_6.peg, 941968.4.3307_14.peg, 941968.4.3304_13.peg, H04402_RS12925, H04402_RS01120, WP_012705629.1, WP_014520811.1, H04402_RS11885, H04402_RS09435, H04402_RS17380, H04402_RS16430, H04402_RS07675, H04402_RS08880, WP_003403110.1, H04402_RS07460